MG1655_limonene (neilswainston/subliminal): genome-scale metabolic model of Escherichia coli str. K-12 substr. MG1655
File MG1655_limonene.xml in the GitHub repository neilswainston/subliminal.

The model has 2396 reactions, 1673 metabolites and 1260 genes. Metabolites by compartment: cytosol 956, periplasm 418, extracellular space 299.
The model file names no subsystems; reactions are grouped by the subsystem or pathway that their identifiers have in BiGG, VMH, KEGG or MetaCyc, so a group may be only a fragment of its pathway.

Subsystems (reactions, genes):
- Transport, Inner Membrane: 307, 232
- Exchange and demand reactions: 304, 0
- Transport, Outer Membrane Porin: 248, 7
- Glycerophospholipid metabolism: 227, 22
- Alternate Carbon Metabolism: 182, 161
- Cofactor and Prosthetic Group Biosynthesis: 162, 139
- Cell Envelope Biosynthesis: 134, 53
- Nucleotide Salvage Pathway: 130, 66
- Inorganic Ion Transport and Metabolism: 105, 74
- Lipopolysaccharide Biosynthesis / Recycling: 68, 47
- Oxidative Phosphorylation: 50, 93
- Arginine and proline metabolism: 44, 39
- Transport, Outer Membrane: 38, 20
- Murein Recycling: 38, 28
- Membrane Lipid Metabolism: 36, 15
- Purine and Pyrimidine Biosynthesis: 24, 22
- Tyrosine, Tryptophan, and Phenylalanine Metabolism: 22, 24
- tRNA charging: 22, 24
- Reactions with no subsystem: 22, 16
- Glycolysis / Gluconeogenesis: 22, 32
- Valine, leucine, and isoleucine metabolism: 16, 17
- Threonine and Lysine Metabolism: 16, 17
- Nitrogen metabolism: 15, 19
- Murein Biosynthesis: 15, 9
- Methionine Metabolism: 14, 14
- Glycine and Serine Metabolism: 14, 15
- Citric Acid Cycle: 13, 22
- Cysteine Metabolism: 12, 22
- Histidine metabolism: 10, 9
- Pentose phosphate pathway: 10, 13
- Pyruvate metabolism: 9, 36
- Alanine and Aspartate Metabolism: 9, 10
- Methylglyoxal Metabolism: 8, 8
- Anaplerotic Reactions: 8, 10
- Folate Metabolism: 6, 8
- Glutamate metabolism: 6, 11
- Intracellular demand: 5, 0
- Glyoxylate Metabolism: 4, 4
- Biomass and maintenance functions: 3, 2
- Alternate Carbon: 2, 1
- ROS Detoxification: 2, 4
- Transport: 2, 2
- Respiration: 2, 1
- Glycine, serine, alanine, and threonine metabolism: 2, 2
- Glycine, serine and threonine metabolism: 1, 1
- Alternate Carbon and Nitrogen source, Amines and Polyamines Metabolism: 1, 1
- Sulfite metabolism: 1, 1
- Butanoate metabolism: 1, 2
- Selenoamino acid metabolism: 1, 1
- Sulfur metabolism: 1, 2
- Cofactor and Prosthetic Group Metabolism: 1, 3
- Nucleotides and nucleic acids: 1, 0

Biomass reaction E. coli biomass objective function (iAF1260) - core - with 59.81 GAM estimate: 0.000223 10-Formyltetrahydrofolate [cytosol] + 0.000223 2-Octaprenyl-6-hydroxyphenol [cytosol] + 0.5137 L-Alanine [cytosol] + 0.000223 S-Adenosyl-L-methionine [cytosol] + 0.2958 L-Arginine [cytosol] + 0.2411 L-Asparagine [cytosol] + 0.2411 L-Aspartate [cytosol] + 59.984 ATP [cytosol] + 0.004737 Calcium [cytosol] + 0.004737 Chloride [cytosol] + 0.000576 Coenzyme A [cytosol] + 0.003158 Co2+ [cytosol] + 0.1335 CTP [cytosol] + 0.003158 Cu2+ [cytosol] + 0.09158 L-Cysteine [cytosol] + 0.02617 DATP [cytosol] + 0.02702 DCTP [cytosol] + 0.02702 DGTP [cytosol] + 0.02617 DTTP [cytosol] + 0.000223 Flavin adenine dinucleotide oxidized [cytosol] + 0.007106 Fe2+ [cytosol] + 0.007106 Fe3+ [cytosol] + 0.2632 L-Glutamine [cytosol] + 0.2632 L-Glutamate [cytosol] + 0.6126 Glycine [cytosol] + 0.2151 GTP [cytosol] + 54.462 H2O [cytosol] + 0.09474 L-Histidine [cytosol] + 0.2905 L-Isoleucine [cytosol] + 0.1776 Potassium [cytosol] + 0.01945 KDO(2)-lipid IV(A) [extracellular space] + 0.4505 L-Leucine [cytosol] + 0.3432 L-Lysine [cytosol] + 0.1537 L-Methionine [cytosol] + 0.007895 Magnesium [cytosol] + 0.000223 5,10-Methylenetetrahydrofolate [cytosol] + 0.003158 Mn2+ [cytosol] + 0.003158 Molybdate [cytosol] + 0.01389 Two disacharide linked murein units, pentapeptide crosslinked tetrapeptide (A2pm->D-ala) (middle of chain) [periplasm] + 0.001831 Nicotinamide adenine dinucleotide [cytosol] + 0.000447 Nicotinamide adenine dinucleotide phosphate [cytosol] + 0.011843 Ammonium [cytosol] + 0.02233 Phosphatidylethanolamine (dihexadecanoyl, n-C16:0) [cytosol] + 0.04148 Phosphatidylethanolamine (dihexadecanoyl, n-C16:0) [periplasm] + 0.02632 Phosphatidylethanolamine (dihexadec-9enoyl, n-C16:1) [cytosol] + 0.04889 Phosphatidylethanolamine (dihexadec-9enoyl, n-C16:1) [periplasm] + 0.1759 L-Phenylalanine [cytosol] + 0.000223 Protoheme [cytosol] + 0.2211 L-Proline [cytosol] + 0.000223 Pyridoxal 5'-phosphate [cytosol] + 0.000223 Riboflavin [cytosol] + 0.2158 L-Serine [cytosol] + 0.000223 Siroheme [cytosol] + 0.003948 Sulfate [cytosol] + 0.000223 5,6,7,8-Tetrahydrofolate [cytosol] + 0.000223 Thiamine diphosphate [cytosol] + 0.2537 L-Threonine [cytosol] + 0.05684 L-Tryptophan [cytosol] + 0.1379 L-Tyrosine [cytosol] + 5.5e-05 Undecaprenyl diphosphate [cytosol] + 0.1441 UTP [cytosol] + 0.4232 L-Valine [cytosol] + 0.003158 Zinc [cytosol] => 59.81 ADP [cytosol] + 59.81 H+ [cytosol] + 59.806 Phosphate [cytosol] + 0.7739 Diphosphate [cytosol]